Amino acids and related molecules in Thiobacillus denitrificans DSM 12475
Subsystem of EMBL GEMs Thiobacillus denitrificans DSM 12475, a genome-scale metabolic model of Thiobacillus denitrificans DSM 12475. It holds 4 reactions and 3 genes.
The model file names no subsystems; reactions are grouped by the subsystem or pathway that their identifiers have in BiGG, VMH, KEGG or MetaCyc, so a group may be only a fragment of its pathway.

- Reduced glutathione + H2O ⇌ Cys-Gly + L-Glutamate in the extracellular space. Gamma glutamyltransferase (EC 3.4.19, 3.4.19.13), encoded by WP_018076744.1.
- L-Glutamate + 3-(Imidazol-4-yl)-2-oxopropyl phosphate → 2-Oxoglutarate + H+ + L-Histidinol phosphate in the cytosol. Histidinol phosphate transaminase (EC 2.6.1.9), encoded by WP_018076568.1.
- Reduced thioredoxin + L Methionine S oxide → H2O + L-Methionine + Oxidized thioredoxin in the cytosol. L methionine S oxide reductase  trdrd (EC 1.8.4.13, 1.8.4.14), encoded by WP_018077501.1.
- Hydrogen peroxide + L-Methionine → H2O + L Methionine S oxide in the cytosol. L methionine S oxide reductase  H2O2, encoded by WP_018077501.1.

Genes: WP_018076744.1, WP_018076568.1, WP_018077501.1